Lactobacillus plantarum strain Nizo2814 (Tjmoutinho/Lactobacillus): Propanoate metabolism
Organism: Lactiplantibacillus plantarum
8 reactions and 15 genes.
The model file names no subsystems; reactions are grouped by the subsystem or pathway that their identifiers have in BiGG, VMH, KEGG or MetaCyc, so a group may be only a fragment of its pathway.

1. (S)-2-Methyl-3-oxopropanoyl-CoA:pyruvate carboxyltransferase, EC 2.1.3.1
   Pyruvate + D-methylmalonyl-CoA ⇌ Oxaloacetate + Propionyl-CoA  (cytosol)
   Genes: 1590_._216_._peg_._1156

2. Malonyl-CoA:pyruvate carboxytransferase, EC 2.1.3.1
   Pyruvate + Malonyl-CoA ⇌ Acetyl-CoA + Oxaloacetate  (cytosol)
   Genes: 1590_._216_._peg_._1156

3. propanoyl-CoA:formate C-propanoyltransferase, EC 2.3.1.-, 2.3.1.54
   CoA + 2-Oxobutyrate ⇌ Formate + Propionyl-CoA  (cytosol)
   Genes: 1590_._216_._peg_._1073 or 1590_._216_._peg_._2057

4. propanoyl-CoA:phosphate propanoyltransferase, EC 2.3.1.-, 2.3.1.222, 2.3.1.8
   Phosphate + Propionyl-CoA ⇌ CoA + Propionyl phosphate  (cytosol)
   Genes: 1590_._216_._peg_._2815

5. ATP:propanoate phosphotransferase, EC 2.7.2.1, 2.7.2.15
   ATP + Propionate ⇌ ADP + Propionyl phosphate  (cytosol)
   Genes: 1590_._216_._peg_._1362 or 1590_._216_._peg_._1752 or 1590_._216_._peg_._1838

6. 3-oxopropanoate:NADP+ oxidoreductase (CoA-malonylating), EC 1.2.1.-, 1.2.1.18, 1.2.1.75
   NADP + CoA + 3-Oxopropanoate ⇌ NADPH + H+ + Malonyl-CoA  (cytosol)
   Genes: 1590_._216_._peg_._1051 or 1590_._216_._peg_._2667

7. Propane-1,3-diol:NAD+ 1-oxidoreductase, EC 1.1.1.1, 1.1.1.202
   NADH + H+ + Propanal ⇌ NAD + Optal  (cytosol)
   Genes: 1590_._216_._peg_._1472

8. 2-Hydroxybutyrate:NAD+ oxidoreductase, EC 1.1.1.27
   NAD + 2-Hydroxybutyrate ⇌ NADH + H+ + 2-Oxobutyrate  (cytosol)
   Genes: 1590_._216_._peg_._1013 or 1590_._216_._peg_._1539 or 1590_._216_._peg_._247 or 1590_._216_._peg_._3327 or 1590_._216_._peg_._804

Genes: 1590_._216_._peg_._1156, 1590_._216_._peg_._1073, 1590_._216_._peg_._2057, 1590_._216_._peg_._1051, 1590_._216_._peg_._2667, 1590_._216_._peg_._2815, 1590_._216_._peg_._1362, 1590_._216_._peg_._1752, 1590_._216_._peg_._1838, 1590_._216_._peg_._1472, 1590_._216_._peg_._1013, 1590_._216_._peg_._1539, 1590_._216_._peg_._247, 1590_._216_._peg_._3327, 1590_._216_._peg_._804